One subsystem of SRR9205563.asm1 (Gibbons-Lab/2021_microbiome_course_data), a genome-scale metabolic model of an organism or community that the file does not name: 5 reactions and 4 genes.
The model file names no subsystems; reactions are grouped by the subsystem or pathway that their identifiers have in BiGG, VMH, KEGG or MetaCyc, so a group may be only a fragment of its pathway.

reaction | equation | compartment | EC | gene rule | PMID
Dihydrodipicolinate reductase (NADH) reversible | 2,3-Dihydrodipicolinate + H+ + NADH → NAD+ + 2,3,4,5-Tetrahydrodipicolinate | cytosol | 1.3.1.26 | k141_35_20 | -
L-2,3,4,5-tetrahydrodipicolinate N2-acetyltransferase | Acetyl-CoA + H2O + 2,3,4,5-Tetrahydrodipicolinate ⇌ CoA + N-Acetyl-L-2-amino-6-oxopimelate | cytosol | 2.3.1.-, 2.3.1.89 | k141_48_19 | -
E N-acetyl-L,L-diaminopimelate aminotransferase | L-Glutamate + N-Acetyl-L-2-amino-6-oxopimelate ⇌ 2-Oxoglutarate + N6-Acetyl-LL-2,6-diaminoheptanedioate | cytosol | 2.6.1.- | k141_18_79 | -
AACT | Acetyl-CoA + 2-Oxoglutarate + H2O + 2 H+ ⇌ CoA + 2 Hydroxybutane 1 2 4 tricarboxylate C7H7O7 | cytosol | - | k141_46_2 | -
HICITD | Homoisocitrate C7H7O7 + NAD+ ⇌ 2 Oxoadipate + CO2 + 3 H+ + NADH | cytosol | - | k141_46_2 | -

Subsystem: Lysine biosynthesis